Gut microbiome atlas model msp_0135: Exchange and demand reactions
Organism: [Clostridium] clostridioforme 2 (metagenomic species pangenome msp_0135)
137 reactions.

Boundary reactions, boundary, both ways: Cl-; Cu2+; Mg; Ca2+; H2O; H2; Fe2+; fe3; L-Alanine; L-Arginine; L-Asparagine; L-Aspartate; L-Cysteine; L-Glutamate; L-Glutamine; L-Histidine; L-Isoleucine; L-Leucine; L-Lysine; L-Methionine; L-Phenylalanine; L-Threonine; L-Tyrosine; L-Valine; Glycine; L-Proline; Mn2+; Co2+; Folate; H+; Zn2+; L-Serine.
Boundary reactions, boundary, enters the system: Sulfate; Phosphate; D-Glucose; Adenosine; AMP; Deoxyadenosine; Deoxycytidine; D-Ribose; Heme; HYXN; Inosine; LACT; L-Arabinose; Maltose; Niacin; Pyridoxal; Riboflavin; Sucrose; Thymidine; Thyminose; Uracil; Uridine; Nitrate; PAN; D-Fructose; D-Mannose; beta D-Galactose; Starch; Melibiose.
Boundary reactions, boundary, leaves the system: NH3; Biomass; D-Lactate; Ethanol; Formate; L-Lactate; CO2; Acetate; Succinate; H2S; Acetaldehyde; Choline; Acetoacetate; Formaldehyde; Fumarate; Isovaleric acid.
Boundary reactions, boundary, closed by default: Nitrite; O2; Allantoin; Amylotriose; BIOT; Cytidine; Cytosine; D-Alanine; Deoxyguanosine; Deoxyinosine; Deoxyuridine; GLUM; Glycerol; GSH; Guanine; Homocysteine; L-Inositol; L-Tryptophan; Ornithine; PPi; XAN; 5'-Deoxyadenosine; BET; Calomide; Cbl; Citrate; Cys-Gly; Glycolaldehyde; Maltohexaose; Methanol; N-Acetyl-D-glucosamine; PM; Putrescine; Salicin; Sorbitol; Spermidine; Taurine; Thiamin; TRHL; Ursin; Oxidized glutathione; Adenine; Nicotinamide; D-Glutamate; N-Acetyl-D-mannosamine; Siroheme; Selenate; Menaquinone 7; 2-Demethylmenaquinone 8; Menaquinone 8; Ubiquinone-8; Neu5Ac; Nicotinamide ribonucleotide; 1,2-Diacyl-sn-glycerol dioctadecanoyl; L-Fucose; Arabinan; Amylose; Melitose; H2O2; Sulfite.